Biosynthesis of nucleotide sugars - Arcobacter nitrofigilis
KEGG pathway ant01250
Organism: Arcobacter nitrofigilis (Prokaryotes > Bacteria > Campylobacterota > Arcobacter)
Derived from the reference map by orthology, which does not show that the pathway is active here.
Class: Pathway map

UDP-MurNAc biosynthesis, Fru-6P => UDP-MurNAc (module M00995, complete in this genome):
Step 1: D-Fructose 6-phosphate => D-Glucosamine 6-phosphate. L-Glutamine + D-Fructose 6-phosphate <=> L-Glutamate + D-Glucosamine 6-phosphate (R00768, EC 2.6.1.16). Catalysed by glutamine---fructose-6-phosphate transaminase (isomerizing): Arnit_0700.
Step 2: D-Glucosamine 6-phosphate => alpha-D-Glucosamine 1-phosphate. alpha-D-Glucosamine 1-phosphate <=> D-Glucosamine 6-phosphate (R02060, EC 5.4.2.10). Catalysed by phosphoglucosamine mutase: Arnit_0299.
Step 3: alpha-D-Glucosamine 1-phosphate => N-Acetyl-alpha-D-glucosamine 1-phosphate. Acetyl-CoA + alpha-D-Glucosamine 1-phosphate <=> CoA + N-Acetyl-alpha-D-glucosamine 1-phosphate (R05332, EC 2.3.1.157). Catalysed by bifunctional UDP-N-acetylglucosamine pyrophosphorylase / glucosamine-1-phosphate N-acetyltransferase: Arnit_2916.
Step 4: N-Acetyl-alpha-D-glucosamine 1-phosphate => UDP-N-acetyl-alpha-D-glucosamine. UTP + N-Acetyl-alpha-D-glucosamine 1-phosphate <=> Diphosphate + UDP-N-acetyl-alpha-D-glucosamine (R00416, EC 2.7.7.23). Catalysed by bifunctional UDP-N-acetylglucosamine pyrophosphorylase / glucosamine-1-phosphate N-acetyltransferase: Arnit_2916.
Step 5: UDP-N-acetyl-alpha-D-glucosamine => UDP-N-acetyl-3-(1-carboxyvinyl)-D-glucosamine. Phosphoenolpyruvate + UDP-N-acetyl-alpha-D-glucosamine <=> UDP-N-acetyl-3-(1-carboxyvinyl)-D-glucosamine + Orthophosphate (R00660, EC 2.5.1.7). Catalysed by UDP-N-acetylglucosamine 1-carboxyvinyltransferase: Arnit_2294.
Step 6: UDP-N-acetyl-3-(1-carboxyvinyl)-D-glucosamine => UDP-N-acetylmuramate. UDP-N-acetylmuramate + NAD+ <=> UDP-N-acetyl-3-(1-carboxyvinyl)-D-glucosamine + NADH + H+ (R03191, EC 1.3.1.98). Catalysed by UDP-N-acetylmuramate dehydrogenase: Arnit_2963. Alternatively: UDP-N-acetylmuramate + NADP+ <=> UDP-N-acetyl-3-(1-carboxyvinyl)-D-glucosamine + NADPH + H+ (R03192, EC 1.3.1.98). Catalysed by UDP-N-acetylmuramate dehydrogenase: Arnit_2963.

ADP-LDmanHep biosynthesis, sedoheptulose-7P => ADP-LDmanHep (module M00064, complete in this genome):
Step 1: Sedoheptulose 7-phosphate <=> D-glycero-beta-D-manno-Heptose 7-phosphate (R05645, EC 5.3.1.28). Catalysed by D-sedoheptulose 7-phosphate isomerase: Arnit_0940, Arnit_2923.
Step 2: D-glycero-beta-D-manno-Heptose 7-phosphate => D-glycero-beta-D-manno-Heptose 1,7-bisphosphate. ATP + D-glycero-beta-D-manno-Heptose 7-phosphate <=> ADP + D-glycero-beta-D-manno-Heptose 1,7-bisphosphate (R05646, EC 2.7.1.167). Catalysed by D-beta-D-heptose 7-phosphate kinase / D-beta-D-heptose 1-phosphate adenosyltransferase: Arnit_0939.
Step 3: D-glycero-beta-D-manno-Heptose 1,7-bisphosphate => D-glycero-beta-D-manno-Heptose 1-phosphate. D-glycero-beta-D-manno-Heptose 1,7-bisphosphate + H2O <=> D-glycero-beta-D-manno-Heptose 1-phosphate + Orthophosphate (R05647, EC 3.1.3.82). Catalysed by D-glycero-D-manno-heptose 1,7-bisphosphate phosphatase: Arnit_0936.
Step 4: D-glycero-beta-D-manno-Heptose 1-phosphate => ADP-D-glycero-beta-D-manno-heptose. ATP + D-glycero-beta-D-manno-Heptose 1-phosphate <=> Diphosphate + ADP-D-glycero-beta-D-manno-heptose (R05644, EC 2.7.7.70). Catalysed by D-beta-D-heptose 7-phosphate kinase / D-beta-D-heptose 1-phosphate adenosyltransferase: Arnit_0939.
Step 5: ADP-D-glycero-beta-D-manno-heptose <=> ADP-L-glycero-beta-D-manno-heptose (R05176, EC 5.1.3.20). Catalysed by ADP-L-glycero-D-manno-heptose 6-epimerase: Arnit_0938.

CMP-KDO biosynthesis, ribulose-5P => CMP-KDO (module M00063, complete in this genome):
Step 1: D-Ribulose 5-phosphate => D-Arabinose 5-phosphate. D-Arabinose 5-phosphate <=> D-Ribulose 5-phosphate (R01530, EC 5.3.1.13). Catalysed by arabinose-5-phosphate isomerase: Arnit_0149.
Step 2: D-Arabinose 5-phosphate => 3-Deoxy-D-manno-octulosonate 8-phosphate. 3-Deoxy-D-manno-octulosonate 8-phosphate + Orthophosphate <=> Phosphoenolpyruvate + D-Arabinose 5-phosphate + H2O (R03254, EC 2.5.1.55). Catalysed by 2-dehydro-3-deoxyphosphooctonate aldolase (KDO 8-P synthase): Arnit_2289.
Step 3: 3-Deoxy-D-manno-octulosonate 8-phosphate => 3-Deoxy-D-manno-octulosonate. 3-Deoxy-D-manno-octulosonate 8-phosphate + H2O <=> 3-Deoxy-D-manno-octulosonate + Orthophosphate (R03350, EC 3.1.3.45). Catalysed by 3-deoxy-D-manno-octulosonate 8-phosphate phosphatase (KDO 8-P phosphatase): Arnit_1954.
Step 4: 3-Deoxy-D-manno-octulosonate => CMP-3-deoxy-D-manno-octulosonate. CTP + 3-Deoxy-D-manno-octulosonate <=> Diphosphate + CMP-3-deoxy-D-manno-octulosonate (R03351, EC 2.7.7.38). Catalysed by 3-deoxy-manno-octulosonate cytidylyltransferase (CMP-KDO synthetase): Arnit_1656.

GDP-DDmanHep biosynthesis, sedoheptulose-7P => GDP-DDmanHep (module M01028, complete in this genome):
Step 1: Sedoheptulose 7-phosphate <=> D-glycero-alpha-D-manno-Heptose 7-phosphate (R09769, EC 5.3.1.28). Catalysed by D-sedoheptulose 7-phosphate isomerase: Arnit_0940, Arnit_2923.
Step 2: D-glycero-alpha-D-manno-Heptose 7-phosphate => D-glycero-alpha-D-manno-Heptose 1,7-bisphosphate. D-glycero-alpha-D-manno-Heptose 7-phosphate + ATP <=> D-glycero-alpha-D-manno-Heptose 1,7-bisphosphate + ADP (R09770, EC 2.7.1.168). Catalysed by D-glycero-alpha-D-manno-heptose-7-phosphate kinase: Arnit_2925.
Step 3: D-glycero-alpha-D-manno-Heptose 1,7-bisphosphate => D-glycero-alpha-D-manno-Heptose 1-phosphate. D-glycero-alpha-D-manno-Heptose 1,7-bisphosphate + H2O <=> D-glycero-alpha-D-manno-Heptose 1-phosphate + Orthophosphate (R09771, EC 3.1.3.83). Catalysed by D-glycero-D-manno-heptose 1,7-bisphosphate phosphatase: Arnit_0936.
Step 4: D-glycero-alpha-D-manno-Heptose 1-phosphate => GDP-D-glycero-alpha-D-manno-heptose. D-glycero-alpha-D-manno-Heptose 1-phosphate + GTP <=> GDP-D-glycero-alpha-D-manno-heptose + Diphosphate (R09772, EC 2.7.7.71). Catalysed by D-glycero-alpha-D-manno-heptose 1-phosphate guanylyltransferase: Arnit_2924.

UDP-GlcA/GalA biosynthesis, UDP-Glc => UDP-GlcA => UDP-GalA (module M00999, complete in this genome):
Step 1: UDP-glucose => UDP-glucuronate. UDP-glucose + H2O + 2 NAD+ <=> UDP-glucuronate + 2 NADH + 2 H+ (R00286, EC 1.1.1.22). Catalysed by UDPglucose 6-dehydrogenase: Arnit_2574.
Step 2: UDP-glucuronate <=> UDP-D-galacturonate (R01385, EC 5.1.3.6). Catalysed by UDP-glucuronate 4-epimerase: Arnit_2572.

UDP-ManNAc3NAcA biosynthesis, UDP-GlcNAc => UDP-ManNAc3NAcA (module M01035, partly present):
Step 1: UDP-N-acetyl-alpha-D-glucosamine => UDP-N-acetyl-2-amino-2-deoxy-D-glucuronate. UDP-N-acetyl-alpha-D-glucosamine + 2 NAD+ + H2O <=> UDP-N-acetyl-2-amino-2-deoxy-D-glucuronate + 2 NADH + 2 H+ (R00421, EC 1.1.1.136). Catalysed by UDP-N-acetyl-D-glucosamine/UDP-N-acetyl-D-galactosamine dehydrogenase: Arnit_2571.
Step 2: UDP-N-acetyl-2-amino-2-deoxy-D-glucuronate => UDP-2-acetamido-2-deoxy-alpha-D-ribo-hex-3-uluronate. UDP-N-acetyl-2-amino-2-deoxy-D-glucuronate + NAD+ <=> UDP-2-acetamido-2-deoxy-alpha-D-ribo-hex-3-uluronate + NADH + H+ (R10140, EC 1.1.1.335). Catalysed by UDP-N-acetyl-2-amino-2-deoxyglucuronate dehydrogenase: Arnit_2570.
Step 3: UDP-2-acetamido-2-deoxy-alpha-D-ribo-hex-3-uluronate => UDP-2-acetamido-3-amino-2,3-dideoxy-alpha-D-glucuronate. UDP-2-acetamido-2-deoxy-alpha-D-ribo-hex-3-uluronate + L-Glutamate <=> UDP-2-acetamido-3-amino-2,3-dideoxy-alpha-D-glucuronate + 2-Oxoglutarate (R10141, EC 2.6.1.98). Catalysed by UDP-2-acetamido-2-deoxy-ribo-hexuluronate aminotransferase: Arnit_2568.
Step 4: UDP-2-acetamido-3-amino-2,3-dideoxy-alpha-D-glucuronate => UDP-2,3-diacetamido-2,3-dideoxy-alpha-D-glucuronate. Acetyl-CoA + UDP-2-acetamido-3-amino-2,3-dideoxy-alpha-D-glucuronate <=> CoA + UDP-2,3-diacetamido-2,3-dideoxy-alpha-D-glucuronate (R10100, EC 2.3.1.201). Catalysed by UDP-2-acetamido-3-amino-2,3-dideoxy-glucuronate N-acetyltransferase: Arnit_2569.
Step 5: UDP-2,3-diacetamido-2,3-dideoxy-alpha-D-glucuronate => UDP-2,3-diacetamido-2,3-dideoxy-alpha-D-mannuronate. Reaction R09600. No gene is listed for this step.

dTDP-L-Rha biosynthesis, Glc-1P => dTDP-L-Rha (module M00793, partly present):
Step 1: D-Glucose 1-phosphate => dTDP-glucose. dTTP + D-Glucose 1-phosphate <=> Diphosphate + dTDP-glucose (R02328, EC 2.7.7.24). Catalysed by glucose-1-phosphate thymidylyltransferase: Arnit_2561.
Step 2: dTDP-glucose => dTDP-4-oxo-6-deoxy-D-glucose. dTDP-glucose <=> dTDP-4-oxo-6-deoxy-D-glucose + H2O (R06513, EC 4.2.1.46). Catalysed by dTDP-glucose 4,6-dehydratase: Arnit_2559.
Step 3: dTDP-4-oxo-6-deoxy-D-glucose <=> dTDP-4-dehydro-beta-L-rhamnose (R06514, EC 5.1.3.13). Catalysed by dTDP-4-dehydrorhamnose 3,5-epimerase: Arnit_2560.
Step 4: dTDP-4-dehydro-beta-L-rhamnose => dTDP-L-rhamnose. Reaction R02777. No gene is listed for this step.

CMP-Pse5Ac7Ac biosynthesis, UDP-GlcNAc => CMP-Pse5Ac7Ac (module M01007, partly present):
Step 1: UDP-N-acetyl-alpha-D-glucosamine => UDP-2-acetamido-2,6-dideoxy-beta-L-arabino-hexos-4-ulose. UDP-N-acetyl-alpha-D-glucosamine <=> UDP-2-acetamido-2,6-dideoxy-beta-L-arabino-hexos-4-ulose + H2O (R09697, EC 4.2.1.115). Catalysed by UDP-N-acetylglucosamine 4,6-dehydratase: Arnit_2953.
Step 2: UDP-2-acetamido-2,6-dideoxy-beta-L-arabino-hexos-4-ulose => UDP-4-amino-4,6-dideoxy-N-acetyl-beta-L-altrosamine. Reaction R09825. No gene is listed for this step.
Step 3: UDP-4-amino-4,6-dideoxy-N-acetyl-beta-L-altrosamine => UDP-2,4-bis(acetamido)-2,4,6-trideoxy-beta-L-altropyranose. Reaction R09842. No gene is listed for this step.
Step 4: UDP-2,4-bis(acetamido)-2,4,6-trideoxy-beta-L-altropyranose => 2,4-Bis(acetamido)-2,4,6-trideoxy-beta-L-altropyranose. Reaction R09834. No gene is listed for this step.
Step 5: 2,4-Bis(acetamido)-2,4,6-trideoxy-beta-L-altropyranose => Pseudaminic acid. 2,4-Bis(acetamido)-2,4,6-trideoxy-beta-L-altropyranose + Phosphoenolpyruvate + H2O <=> Pseudaminic acid + Orthophosphate (R09841, EC 2.5.1.97). Catalysed by pseudaminic acid synthase: Arnit_2950.
Step 6: Pseudaminic acid => CMP-pseudaminic acid. Pseudaminic acid + CTP <=> CMP-pseudaminic acid + Diphosphate (R09843, EC 2.7.7.81). Catalysed by pseudaminic acid cytidylyltransferase: Arnit_2951.

UDP-Glc biosynthesis, Glc => UDP-Glc (module M00549, partly present):
Step 1: alpha-D-Glucose => alpha-D-Glucose 6-phosphate. Reaction R01786 or R02189. No gene is listed for this step.
Step 2: alpha-D-Glucose 6-phosphate => D-Glucose 1-phosphate. D-Glucose 1-phosphate <=> alpha-D-Glucose 6-phosphate (R00959, EC 5.4.2.2). Catalysed by phosphoglucomutase: Arnit_0218; phosphomannomutase / phosphoglucomutase: Arnit_0104.
Step 3: D-Glucose 1-phosphate => UDP-glucose. UTP + D-Glucose 1-phosphate <=> Diphosphate + UDP-glucose (R00289, EC 2.7.7.9). Catalysed by UTP--glucose-1-phosphate uridylyltransferase: Arnit_0213, Arnit_0363.

Further reactions:
UDP-N-acetyl-alpha-D-glucosamine => UDP-2-acetamido-4-dehydro-2,6-dideoxyglucose. UDP-N-acetyl-alpha-D-glucosamine <=> UDP-2-acetamido-4-dehydro-2,6-dideoxyglucose + H2O (R10266, EC 4.2.1.135). Catalysed by UDP-N-acetylglucosamine 4,6-dehydratase: Arnit_2539.
D-Mannose 6-phosphate <=> D-Mannose 1-phosphate (R01818, EC 5.4.2.8). Catalysed by phosphomannomutase / phosphoglucomutase: Arnit_0104.
UDP-N-acetyl-D-galactosamine => UDP-N-acetyl-D-galactosaminuronic acid. UDP-N-acetyl-D-galactosamine + 2 NAD+ + H2O <=> UDP-N-acetyl-D-galactosaminuronic acid + 2 NADH + 2 H+ (R06894, EC 1.1.1.-). Catalysed by UDP-N-acetyl-D-glucosamine/UDP-N-acetyl-D-galactosamine dehydrogenase: Arnit_2571.
GDP-4-dehydro-6-deoxy-D-mannose => GDP-4-dehydro-3,6-dideoxy-alpha-D-mannose. GDP-4-dehydro-6-deoxy-D-mannose + L-Glutamate <=> GDP-4-dehydro-3,6-dideoxy-alpha-D-mannose + 2-Oxoglutarate + Ammonia (R11409, EC 4.2.1.168). Catalysed by GDP-4-dehydro-6-deoxy-alpha-D-mannose 3-dehydratase: Arnit_2926.
GDP-4-dehydro-6-deoxy-D-mannose => GDP-L-fucose. GDP-L-fucose + NADP+ <=> GDP-4-dehydro-6-deoxy-D-mannose + NADPH + H+ (R05692, EC 1.1.1.271). Catalysed by GDP-L-fucose synthase: Arnit_2928.
UDP-glucose <=> UDP-alpha-D-galactose (R00291, EC 5.1.3.2). Catalysed by UDP-glucose 4-epimerase: Arnit_2552, Arnit_2555, Arnit_2576.
alpha-D-Glucose 6-phosphate <=> D-Fructose 6-phosphate (R13199, EC 5.3.1.9). Catalysed by glucose-6-phosphate isomerase: Arnit_0219, Arnit_0364.

Modules complete in this genome:
CMP-KDO biosynthesis, ribulose-5P => CMP-KDO (M00063)
ADP-LDmanHep biosynthesis, sedoheptulose-7P => ADP-LDmanHep (M00064)
UDP-GlcNAc biosynthesis, prokaryotes, Fru-6P => UDP-GlcNAc (M00909)
UDP-MurNAc biosynthesis, Fru-6P => UDP-MurNAc (M00995)
GDP-DDmanHep biosynthesis, sedoheptulose-7P => GDP-DDmanHep (M01028)
UDP-GlcA/GalA biosynthesis, UDP-Glc => UDP-GlcA => UDP-GalA (M00999)
